One subsystem of GCF_000203855.3_ASM20385v3_genomic (zimmmermann-kogadeeva-group/GEMsembler), a genome-scale metabolic model of an organism or community that the file does not name: 12 reactions and 11 genes.

1. sucrose glucohydrolase, EC 3.2.1.26, 3.2.1.48
   H2O + Sucrose → D-Glucose + D-Fructose  (cytosol)
   Genes: NC_004567.2_167690_169192 or NC_004567.2_175103_176746 or NC_004567.2_3242793_3241135 or NC_004567.2_170177_171832 or NC_004567.2_3260653_3259058 or NC_004567.2_236068_237684 or NC_004567.2_149299_150963 or NC_004567.2_2870422_2869001

2. ATP:D-glucose 6-phosphotransferase, EC 2.7.1.1, 2.7.1.2
   D-Glucose + ATP → H+ + ADP + D-glucose-6-phosphate  (cytosol)
   Genes: NC_004567.2_1438520_1439452

3. D-glucose-6-phosphate aldose-ketose-isomerase, EC 5.3.1.9
   D-glucose-6-phosphate ⇌ D-fructose-6-phosphate  (cytosol)
   Genes: NC_004567.2_2234935_2233625

4. beta-D-Glucose 6-phosphate ketol-isomerase, EC 5.3.1.9
   beta-D-Glucose 6-phosphate ⇌ D-fructose-6-phosphate  (cytosol)
   Genes: NC_004567.2_2234935_2233625

5. alpha-D-Glucose 6-phosphate ketol-isomerase, EC 5.3.1.9
   D-glucose-6-phosphate ⇌ beta-D-Glucose 6-phosphate  (cytosol)
   Genes: NC_004567.2_2234935_2233625

6. ATP:D-fructose 6-phosphotransferase, EC 2.7.1.4
   ATP + D-Fructose → H+ + ADP + D-fructose-6-phosphate  (cytosol)
   Genes: NC_004567.2_165342_164488

7. ATP:D-fructose 6-phosphotransferase, EC 2.7.1.4
   ATP + D-Fructose → H+ + ADP + 6-O-phosphonato-beta-D-fructofuranose  (cytosol)
   Genes: NC_004567.2_165342_164488

8. alpha-D-Glucose 6-phosphate ketol-isomerase, EC 5.3.1.9
   6-O-phosphonato-alpha-D-glucopyranose ⇌ 6-O-phosphonato-beta-D-fructofuranose  (cytosol)
   Genes: NC_004567.2_2234935_2233625

9. ATP:beta-D-glucose 6-phosphotransferase, EC 2.7.1.1, 2.7.1.2
   beta-D-Glucose + ATP → H+ + ADP + beta-D-Glucose 6-phosphate  (cytosol)
   Genes: NC_004567.2_1438520_1439452

10. sucrose alpha-glucohydrolase, EC 3.2.1.26, 3.2.1.48
   H2O + Sucrose → ALPHA-D-GLUCOSE + FRUCTOSE  (cytosol)
   Genes: NC_004567.2_167690_169192

11. ATP:alpha-D-glucose 6-phosphotransferase, EC 2.7.1.1, 2.7.1.2
   ATP + ALPHA-D-GLUCOSE → H+ + ADP + 6-O-phosphonato-alpha-D-glucopyranose  (cytosol)
   Genes: NC_004567.2_1438520_1439452

12. ATP:D-fructose 6-phosphotransferase, EC 2.7.1.4
   ATP + FRUCTOSE → H+ + ADP + 6-O-phosphonato-beta-D-fructofuranose  (cytosol)
   Genes: NC_004567.2_165342_164488

Subsystem: sucrose degradation III (sucrose invertase)